One subsystem of Model Exported from COBRA Toolbox (hongzhonglu/yeast_GEM_multi_omics_analysis), a genome-scale metabolic model of Saccharomyces cerevisiae S288C: 6 reactions and 7 genes.

1. acetyl-CoA ACP transacylase
   acetyl-CoA + ACP1 <-> acetyl-ACP + CoA  (cytoplasm)
   Genes: ACP1

2. acetyl-CoA carboxylase, reaction
   acetyl-CoA + ATP + bicarbonate -> ADP + H+ + malonyl-CoA + phosphate  (cytoplasm)
   Genes: BPL1 and ACC1

3. fatty-acyl-CoA synthase (n-C16:0CoA)
   acetyl-CoA + 21 H+ + 7 malonyl-CoA + 14 NADPH -> 7 CO2 + 7 CoA + 7 H2O + 14 NADP(+) + palmitoyl-CoA  (cytoplasm)
   Genes: FAS1 and FAS2

4. fatty-acyl-CoA synthase (n-C18:0CoA)
   acetyl-CoA + 24 H+ + 8 malonyl-CoA + 16 NADPH -> 8 CO2 + 8 CoA + 8 H2O + 16 NADP(+) + stearoyl-CoA  (cytoplasm)
   Genes: FAS1 and FAS2

5. fatty-acid--CoA ligase (hexadecanoate), ER membrane
   CoA + ATP + palmitate <-> palmitoyl-CoA + AMP + diphosphate  (cytoplasm)
   Genes: FAA4 or FAA1

6. fatty-acid--CoA ligase (hexadecenoate), ER membrane
   CoA + ATP + palmitoleate <-> palmitoleoyl-CoA(4-) + AMP + diphosphate  (cytoplasm)
   Genes: FAA4 or FAA1

Subsystem: Fatty acid biosynthesis